Plant polysaccharide degradation in Escherichia coli 90 0091
Subsystem of AGORA2 Escherichia coli 90 0091, a genome-scale metabolic model of Escherichia coli 90 0091, version 2.01. It holds 6 reactions and 5 genes.

- Apigenin 7-O-beta-D-glucoside + UDP-apiose <=> Apigenin 7-O-[beta-D-apiosyl-(1->2)-beta-D-glucoside] + proton + UDP in the cytosol. UDP-apiose:apigenin 7-O-beta-D-glucoside 2-O-beta-D-apiofuranosyltransferase, encoded by BC08_RS03755.
- L-arabinose + ATP <=> ADP + beta-L-Arabinose 1-phosphate in the cytosol. ATP:L-arabinose 1-phosphotransferase, encoded by BC08_RS27120 or WP_000144081.1.
- Water + Melibiose => D-Galactose + D-glucose in the cytosol. a-galactosidase (melibiose) (EC 3.2.1.22), encoded by BC08_RS28405.
- Water + Stachyose <=> D-Galactose + Raffinose in the cytosol. a-galactosidase (stachyose) (EC 3.2.1.22), encoded by BC08_RS28405.
- Water + Raffinose => D-Galactose + Sucrose in the cytosol. Raffinose galactohydrolase (EC 3.2.1.22), encoded by BC08_RS28405.
- Benzaldehyde cyanohydrin + Vicianose <=> Water + (R)-Vicianin in the cytosol. Vicianin hydrolase, encoded by BC08_RS26000.

Genes: BC08_RS03755, BC08_RS27120, WP_000144081.1, BC08_RS28405, BC08_RS26000